mycobacterial sulfolipid biosynthesis in an organism or community that the file does not name
Subsystem of bsubtilis (hollowjellyfish0405/GEM-Analysis-gapseq-AlphaGEM-Zebrafish), a genome-scale metabolic model of an organism or community that the file does not name. It holds 6 reactions and 1 gene.

1. Dodecanoyl-[acyl-carrier-protein] hydrolase, EC 3.1.2.21
   H2O + Dodecanoyl-ACP => H+ + ACP + ddca  (cytosol)
   Genes: sp_O32220_O32220

2. fatty-acyl-ACP hydrolase, EC 3.1.2.14
   H2O + Decanoyl-ACP => H+ + ACP + Decanoate  (cytosol)

3. fatty-acyl-ACP hydrolase, EC 3.1.2.14
   H2O + Myristoyl-ACP => H+ + ACP + Myristic acid  (cytosol)

4. fatty-acyl-ACP hydrolase, EC 3.1.2.14
   H2O + Octanoyl-ACP => H+ + ACP + octanoate  (cytosol)

5. fatty-acyl-ACP hydrolase, EC 3.1.2.14
   H2O + Octadecanoyl-ACP => H+ + ACP + ocdca  (cytosol)

6. RXN-9548, EC 3.1.2.14
   H2O + Stearoyl-[acyl-carrier protein] => H+ + ACP + ocdca  (cytosol)